Drug metabolism - other enzymes in Prevotella intermedia ATCC 25611 = DSM 20706
Subsystem of 1122984.13 (emmamglass/PATHGENN), a genome-scale metabolic model of Prevotella intermedia ATCC 25611 = DSM 20706. It holds 9 reactions and 9 genes.
The model file names no subsystems; reactions are grouped by the subsystem or pathway that their identifiers have in BiGG, VMH, KEGG or MetaCyc, so a group may be only a fragment of its pathway.
Identifiers like pit:PIN17_A1470 are KEGG genes, often of other species, which seem to stand in for this genome's matching genes.

- 5-FU + Ribose 1-phosphate → 5-Fluorouridine + Phosphate in the cytosol. 5-fluorouridine:phosphate alpha-D-ribosyltransferase (EC 2.4.2.3), encoded by pit:PIN17_A1470.
- ATP + 5-Fluorouridine ⇌ 5-Fluorouridine monophosphate + ADP + H+ in the cytosol. ATP:5-fluorouridine 5'-phosphotransferase (EC 2.7.1.48), encoded by pit:PIN17_A1417 or pit:PIN17_A0639.
- 5'-Deoxy-5-fluorocytidine + H2O + H+ ⇌ Doxifluridine + NH3 in the cytosol. 5'-deoxy-5-fluorocytidine aminohydrolase (EC 3.5.4.5), encoded by pit:PIN17_A0347 or dau:Daud_2046.
- Floxuridine + ATP ⇌ 5-Fluorodeoxyuridine monophosphate + ADP + H+ in the cytosol. ATP:5-fluorodeoxyuridine 5'-phosphotransferase (EC 2.7.1.21), encoded by pit:PIN17_A1240.
- 6-Methylmercaptopurine + PRPP ⇌ 6-Methylthioinosine-5'-monophosphate + PPi + H+ in the cytosol. 6-Methylthiopurine 5'-Monophosphate Ribonucleotide:Diphosphate Phospho-D-Ribosyltransferase (EC 2.4.2.8), encoded by pmz:HMPREF0659_A5381.
- Mercaptopurine + PRPP ⇌ 6-Thioinosine 5'-monophosphate + PPi + H+ in the cytosol. 6-Thioinosine 5'-Monophosphate:Diphosphate Phospho-D-Ribosyltransferase (EC 2.4.2.8), encoded by pmz:HMPREF0659_A5381.
- H2O + NAD + 6-Thioinosine 5'-monophosphate ⇌ 6-Thioxanthine 5'-monophosphate + NADH + H+ in the cytosol. 6-thioinosine 5'-monophosphate:NAD+ oxidoreductase (EC 1.1.1.205), encoded by pit:PIN17_A0095.
- 6-Thioxanthine 5'-monophosphate + H2O + ATP + L-Glutamine ⇌ 6-Thioguanosine monophosphate + PPi + AMP + L-Glutamate + 3 H+ in the cytosol. 6-Thioxanthine 5'-Monophosphate:L-Glutamine Amido-Ligase (Amp-Forming) (EC 6.3.5.2), encoded by pit:PIN17_A1297.
- Thioguanine + PRPP ⇌ 6-Thioguanosine monophosphate + PPi + H+ in the cytosol. 6-Thioguanosine Monophosphate:Diphosphate Phospho-D-Ribosyltransferase (EC 2.4.2.8), encoded by pmz:HMPREF0659_A5381.

Genes: pit:PIN17_A1470, pit:PIN17_A0347, dau:Daud_2046, pit:PIN17_A1240, pmz:HMPREF0659_A5381, pit:PIN17_A1297, pit:PIN17_A1417, pit:PIN17_A0639, pit:PIN17_A0095